One subsystem of filtered-Reactions.tbl (DriesClose/Validation-PaRMMoSaHN), a genome-scale metabolic model of an organism or community that the file does not name: 4 reactions and 1 gene.

reaction | equation | compartment | EC | gene rule | PMID
1,2-Ethanediol:NAD+ oxidoreductase | NAD + 1,2-Ethanediol <=> H+ + NADH + Glycolaldehyde | cytosol | 1.1.1.77 | KDHFCO_12640 | -
Propane-1,2-diol:NAD+ oxidoreductase | NAD + 1,2-Propanediol <=> H+ + NADH + L-Lactaldehyde | cytosol | 1.1.1.77 | KDHFCO_12640 | -
(S)-Propane-1,2-diol:NAD+ oxidoreductase | NAD + (2S)-propane-1,2-diol <=> H+ + NADH + L-Lactaldehyde | cytosol | 1.1.1.77 | KDHFCO_12640 | -
(R)-Propane-1,2-diol:NAD+ oxidoreductase | NAD + (R)-1,2-Propanediol <=> H+ + NADH + D-Lactaldehyde | cytosol | 1.1.1.77 | KDHFCO_12640 | -

Subsystem: L-lactaldehyde degradation (anaerobic)